One subsystem of Path2Models BMID000000140981, a genome-scale metabolic model of Nautilia profundicola (strain ATCC BAA-1463 / DSM 18972 / AmH): 6 reactions and 6 genes.
The model assigns no subsystems; reactions are grouped by the KEGG pathway of their KEGG reaction, so a group may be only a fragment of its pathway. Arrows are two-way because the pipeline did not curate directions.

- acetate + L-cysteine zwitterion <=> O-acetyl-L-serine zwitterion + hydrogen sulfide in the intracellular. O3-acetyl-L-serine:hydrogen-sulfide 2-amino-2-carboxyethyltransferase (EC 2.5.1.47, 2.5.1.49, 2.5.1.65, 4.2.99.8), encoded by NAMH_1577 or MetaCyc_GH7N_1570_MONOMER.
- CoA + O-acetyl-L-serine zwitterion <=> acetyl-CoA(4-) + L-serine in the intracellular. acetyl-CoA:L-serine O-acetyltransferase (EC 2.3.1.30), encoded by NAMH_0825 or MetaCyc_GH7N_821_MONOMER.
- H(+) + 3'-phosphoadenosine-5'-phosphosulfate + ADP <=> adenosine 5'-phosphosulfate + ATP in the intracellular. ATP:adenylylsulfate 3'-phosphotransferase (EC 2.7.1.25), encoded by MetaCyc_GH7N_340_MONOMER.
- H(+) + ATP + sulfate <=> diphosphate(3-) + adenosine 5'-phosphosulfate in the intracellular. ATP:sulfate adenylyltransferase (EC 2.7.7.4), encoded by NAMH_0342 or MetaCyc_GH7N_340_MONOMER.
- H(+) + sulfate + ADP <=> adenosine 5'-phosphosulfate + phosphate in the intracellular. ADP:sulfate adenylyltransferase (EC 2.7.7.5), encoded by NAMH_0342.
- H2O + adenosine 5'-phosphosulfate <=> 2 H(+) + AMP + sulfate in the intracellular. Adenylylsulfate sulfohydrolase (EC 3.6.2.1), encoded by NAMH_0342.

Subsystem: Sulfur metabolism